One subsystem of output_orthofinder_from_ec042 (PaulineGHG/aucomana), a genome-scale metabolic model of an organism or community that the file does not name: 5 reactions and 16 genes.

reaction | equation | compartment | EC | gene rule | PMID
GMP synthase [glutamine-hydrolyzing] | L-glutamine + H2O -> L-glutamate + ammonium | cytosol | - | (EcHS_A0036) or (EcHS_A0717) or (EcHS_A2164) or (EcHS_A0035) or (EcHS_A2162) or (EcHS_A1606) or (EcHS_A3405) or (EcHS_A3406) or (EcHS_A2924) or (EcHS_A0564) or (EcHS_A2658) | -
glutamate 5-kinase | L-glutamate + ATP -> γ-L-glutamyl 5-phosphate + ADP | cytosol | - | EcHS_A0269 | -
gamma-glutamyl phosphate reductase | γ-L-glutamyl 5-phosphate + NADPH + H+ -> NADP+ + L-glutamate-5-semialdehyde + phosphate | cytosol | - | EcHS_A0270 | -
ornithine carbamoyltransferase subunit I | L-ornithine + carbamoyl phosphate <-> H+ + L-citrulline + phosphate | cytosol | - | (EcHS_A4510) or (EcHS_A3030) | -
bifunctional protein PutA [includes: proline dehydrogenase; delta-1-pyrroline-5-carboxylate dehydrogenase] | an electron-transfer quinone + L-proline -> an electron-transfer quinol + H+ + (S)-1-pyrroline-5-carboxylate | cytosol | - | EcHS_A1129 | -

Genes: EcHS_A0036, EcHS_A0717, EcHS_A2164, EcHS_A0035, EcHS_A2162, EcHS_A1606, EcHS_A3405, EcHS_A3406, EcHS_A2924, EcHS_A0564, EcHS_A2658, EcHS_A0269, EcHS_A0270, EcHS_A4510, EcHS_A3030, EcHS_A1129

Subsystem: L-citrulline biosynthesis